One subsystem of AGORA2 Obesumbacterium proteus ATCC 12841, a genome-scale metabolic model of Obesumbacterium proteus ATCC 12841, version 2.01: 5 reactions and 12 genes.
Reactions are grouped by the subsystem they have in other AGORA2 strains.

reaction | equation | compartment | EC | gene rule | PMID
Acetoacetyl Coenzyme A:Acetate Coa-Transferase | Acetoacetate + ATP + Coenzyme A => Acetoacetyl-CoA + AMP + Diphosphate | cytoplasm | 6.2.1.16 | (M993_RS01025 or M993_RS03710 or M993_RS00670) and unknown gene | -
2-Oxobutanoate formate lyase | 2-Oxobutanoate + Coenzyme A => Formate + Propanoyl-CoA | cytoplasm | 2.3.1.54 | M993_RS07695 or M993_RS21735 or M993_RS12515 or M993_RS18960 or M993_RS06730 | -
Phosphate acetyltransferase | hydrogenphosphate + Propanoyl-CoA => Coenzyme A + Propanoyl phosphate | cytoplasm | 2.3.1.8 | M993_RS01535 or M993_RS15785 | -
Propionate kinase | ADP + Propanoyl phosphate <=> ATP + Propionate | cytoplasm | 2.7.2.1 | M993_RS06735 | -
Acetate Coenzyme A Ligase (ADP-Forming) | ATP + Coenzyme A + Propionate => ADP + hydrogenphosphate + Propanoyl-CoA | cytoplasm | 6.2.1.13 | unknown gene and M993_RS12170 | -

Genes: M993_RS01025, M993_RS03710, M993_RS00670, M993_RS12170, M993_RS07695, M993_RS21735, M993_RS12515, M993_RS18960, M993_RS06730, M993_RS06735, M993_RS01535, M993_RS15785

Subsystem: Propanoate metabolism